One subsystem of SRR9221893.asm1 (Gibbons-Lab/2021_microbiome_course_data), a genome-scale metabolic model of an organism or community that the file does not name: 10 reactions and 10 genes.
The model file names no subsystems; reactions are grouped by the subsystem or pathway that their identifiers have in BiGG, VMH, KEGG or MetaCyc, so a group may be only a fragment of its pathway.

- Fumarate + H2O <-> L-Malate in the cytosol. Fumarase (EC 4.2.1.2), encoded by k79_44_48 or (k79_44_47 and k79_44_48).
- L-Malate + NAD+ <-> H+ + NADH + Oxaloacetate in the cytosol. Malate dehydrogenase (EC 1.1.1.299, 1.1.1.37), encoded by k79_47_33 or k79_47_73 or k79_69_94.
- Acetyl-CoA + H2O + Oxaloacetate -> Citrate + CoA + H+ in the cytosol. Citrate synthase (EC 2.3.3.1, 2.3.3.16, 2.3.3.3), encoded by k79_64_68.
- Citrate <-> Isocitrate in the cytosol. Aconitate hydratase (EC 4.2.1.3), encoded by k79_64_69.
- Cis-Aconitate + H2O <-> Isocitrate in the cytosol. Aconitase (half-reaction B, Isocitrate hydro-lyase) (EC 4.2.1.3), encoded by k79_64_69.
- Isocitrate + NADP+ <-> 2-Oxoglutarate + CO2 + NADPH in the cytosol. Isocitrate dehydrogenase (NADP) (EC 1.1.1.42), encoded by k79_64_70.
- 2-Oxoglutarate + CoA + NAD+ -> CO2 + NADH + Succinyl-CoA in the cytosol. 2-Oxogluterate dehydrogenase (EC 1.2.1.52, 1.2.4.2, 1.8.1.4, 2.3.1.61), encoded by k79_92_173.
- ATP + CoA + Succinate <-> ADP + Phosphate + Succinyl-CoA in the cytosol. Succinyl-CoA synthetase (ADP-forming) (EC 6.2.1.5), no gene assigned.
- Citrate <-> Cis-Aconitate + H2O in the cytosol. Aconitase (half-reaction A, Citrate hydro-lyase) (EC 4.2.1.3), encoded by k79_64_69.
- FADH2 + Fumarate -> FAD + Succinate in the cytosol. Succinate dehydrogenase (EC 1.3.5.1), encoded by k79_62_13.

Genes: k79_64_69, k79_92_173, k79_64_68, k79_44_48, k79_44_47, k79_64_70, k79_47_33, k79_47_73, k79_69_94, k79_62_13

Subsystem: Citric Acid Cycle